D-galactose degradation I (Leloir pathway) in an organism or community that the file does not name
Subsystem of MGYG000311580.gff (ParkinsonLab/ChickenGIT_modeling), a genome-scale metabolic model of an organism or community that the file does not name. It holds 14 reactions and 5 genes.

reaction | equation | compartment | EC | gene rule | PMID
rxn00214_c0: UDPglucose 4-epimerase | UDP-glucose <-> UDP-galactose | cytosol | 5.1.3.2 | MGYG000311580_19_18458_17454 | -
rxn00701_c0: UDPglucose:alpha-D-galactose-1-phosphate uridylyltransferase | UDP-glucose + D-Galactose 1-phosphate <-> UDP-galactose + Glucose-1-phosphate | cytosol | 2.7.7.12 | MGYG000311580_1_115243_114200 | -
rxn00704_c0: alpha-D-Glucose 1-phosphate 1,6-phosphomutase | Glucose-1-phosphate <-> D-glucose-6-phosphate | cytosol | 5.4.2.2, 2.7.5.1 | MGYG000311580_1_177042_178574 | -
rxn12204_c0: alpha-D-glucose 1,6-phosphomutase | Glucose-1-phosphate <-> beta-D-Glucose 6-phosphate | cytosol | 5.4.2.2, 2.7.5.1 | MGYG000311580_1_177042_178574 | -
rxn00295_c0: UDP-N-acetyl-D-glucosamine 4-epimerase | UDP-N-acetylglucosamine <-> UDP-N-acetyl-D-galactosamine | cytosol | 5.1.3.7 | MGYG000311580_19_18458_17460 | -
rxn00778_c0: D-Ribose 1,5-phosphomutase | Ribose 1-phosphate <-> ribose-5-phosphate | cytosol | 5.4.2.2, 2.7.5.1 | MGYG000311580_1_177042_178574 | -
rxn01171_c0: D-glucose 1-epimerase | D-Glucose <-> beta-D-Glucose | cytosol | 5.1.3.3 | - | -
rxn02138_c0: dTDPglucose 4-epimerase | dTDPglucose <-> dTDP-galactose | cytosol | 5.1.3.2 | MGYG000311580_19_18458_17454 | -
rxn02379_c0: alpha-D-Hexose 1-phosphate 1,6-phosphomutase | alpha-D-Hexose 1-phosphate <-> alpha-D-Hexose 6-phosphate | cytosol | 5.4.2.2, 2.7.5.1 | MGYG000311580_1_177042_178574 | -
rxn08582_c0: aldose-1-epimerase | beta D-Galactose <-> Galactose | cytosol | 5.1.3.3 | - | -
rxn00808_c0: ATP:D-galactose 1-phosphotransferase | ATP + Galactose -> H+ + ADP + D-Galactose 1-phosphate | cytosol | 2.7.1.6 | MGYG000311580_1_113765_112698 | -
rxn15115_c0: D-Ribose 1,5-phosphomutase | Ribose 1-phosphate <-> alpha-D-Ribose 5-phosphate | cytosol | 5.4.2.2, 2.7.5.1 | MGYG000311580_1_177042_178574 | -
rxn15120_c0: ATP:D-galactose 1-phosphotransferase | ATP + beta D-Galactose -> H+ + ADP + D-Galactose 1-phosphate | cytosol | 2.7.1.6 | MGYG000311580_1_113765_112698 | -
rxn15121_c0: ATP:D-galactose 1-phosphotransferase | ATP + alpha-D-Galactose -> H+ + ADP + D-Galactose 1-phosphate | cytosol | 2.7.1.6 | MGYG000311580_1_113765_112698 | -

Genes: MGYG000311580_19_18458_17454, MGYG000311580_19_18458_17460, MGYG000311580_1_115243_114200, MGYG000311580_1_177042_178574, MGYG000311580_1_113765_112698